Transport of unknown mechanism in an organism or community that the file does not name
Subsystem of iCTH669 (maranasgroup/ctRBA), a genome-scale metabolic model of an organism or community that the file does not name. It holds 3 reactions and 2 genes.
The model file names no subsystems; reactions are grouped by the subsystem or pathway that their identifiers have in BiGG, VMH, KEGG or MetaCyc, so a group may be only a fragment of its pathway.

- 2 Oxoglutarate c [cytosol] ⇌ 2 Oxoglutarate e [extracellular space]. alpha-ketogluterate transport via diffusion, encoded by spontaneous_reaction.
- Succinate_c [cytosol] ⇌ Succinate_e [extracellular space]. succinate transport via diffusion, encoded by spontaneous_reaction.
- H plus e [extracellular space] + Phosphate_e [extracellular space] → H plus c [cytosol] + Phosphate_c [cytosol]. inorganic phosphate transporter, encoded by GenBank_phosphate_transporter_Clo1313_0551.